A KEGG organism pathway
Organism: Methanococcus aeolicus (Prokaryotes > Archaea > Methanobacteriota > Methanococcus)
Projected from a reference pathway through KEGG orthologs, so not all of it need apply to this organism.
Only part of this genome's gene assignments is listed here.

Reaction sequence 1
1) Pyruvate => (S)-2-Acetolactate. (S)-2-Acetolactate + CO2 <=> 2 Pyruvate (R00226, EC 2.2.1.6). Catalysed by acetolactate synthase I/II/III large subunit: Maeo_0682, Maeo_1448; acetolactate synthase I/III small subunit: Maeo_0683.
2) (S)-2-Acetolactate <=> 3-Hydroxy-3-methyl-2-oxobutanoic acid (R05071, EC 1.1.1.86). Catalysed by ketol-acid reductoisomerase: Maeo_1175.
3) 3-Hydroxy-3-methyl-2-oxobutanoic acid => (R)-2,3-Dihydroxy-3-methylbutanoate. (R)-2,3-Dihydroxy-3-methylbutanoate + NADP+ <=> 3-Hydroxy-3-methyl-2-oxobutanoic acid + NADPH + H+ (R04440, EC 1.1.1.86). Catalysed by ketol-acid reductoisomerase: Maeo_1175.
* Alternative to steps 2-3: (S)-2-Acetolactate => (R)-2,3-Dihydroxy-3-methylbutanoate. (R)-2,3-Dihydroxy-3-methylbutanoate + NADP+ <=> (S)-2-Acetolactate + NADPH + H+ (R04439, EC 1.1.1.86). Catalysed by ketol-acid reductoisomerase: Maeo_1175.
4) (R)-2,3-Dihydroxy-3-methylbutanoate => 3-Methyl-2-oxobutanoic acid. (R)-2,3-Dihydroxy-3-methylbutanoate <=> 3-Methyl-2-oxobutanoic acid + H2O (R04441, EC 4.2.1.9). Catalysed by dihydroxy-acid dehydratase: Maeo_0680.
5) 3-Methyl-2-oxobutanoic acid <=> L-Valine. L-Valine + 2-Oxoglutarate <=> 3-Methyl-2-oxobutanoic acid + L-Glutamate (R01214, EC 2.6.1.42). Catalysed by branched-chain amino acid aminotransferase: Maeo_1195.
6) New starting compound: 2-Oxobutanoate => (S)-2-Aceto-2-hydroxybutanoate. Pyruvate + 2-Oxobutanoate <=> (S)-2-Aceto-2-hydroxybutanoate + CO2 (R08648, EC 2.2.1.6). Catalysed by acetolactate synthase I/II/III large subunit: Maeo_0682, Maeo_1448; acetolactate synthase I/III small subunit: Maeo_0683.
7) (S)-2-Aceto-2-hydroxybutanoate <=> (R)-3-Hydroxy-3-methyl-2-oxopentanoate (R05069, EC 1.1.1.86). Catalysed by ketol-acid reductoisomerase: Maeo_1175.
8) (R)-3-Hydroxy-3-methyl-2-oxopentanoate => (R)-2,3-Dihydroxy-3-methylpentanoate. (R)-2,3-Dihydroxy-3-methylpentanoate + NADP+ <=> (R)-3-Hydroxy-3-methyl-2-oxopentanoate + NADPH + H+ (R05068, EC 1.1.1.86). Catalysed by ketol-acid reductoisomerase: Maeo_1175.
9) (R)-2,3-Dihydroxy-3-methylpentanoate => (S)-3-Methyl-2-oxopentanoic acid. (R)-2,3-Dihydroxy-3-methylpentanoate <=> (S)-3-Methyl-2-oxopentanoic acid + H2O (R05070, EC 4.2.1.9). Catalysed by dihydroxy-acid dehydratase: Maeo_0680.
10) (S)-3-Methyl-2-oxopentanoic acid <=> L-Isoleucine. L-Isoleucine + 2-Oxoglutarate <=> (S)-3-Methyl-2-oxopentanoic acid + L-Glutamate (R02199, EC 2.6.1.42). Catalysed by branched-chain amino acid aminotransferase: Maeo_1195.

Reaction sequence 2
1) L-Aspartate => 4-Phospho-L-aspartate. ATP + L-Aspartate <=> ADP + 4-Phospho-L-aspartate (R00480, EC 2.7.2.4). Catalysed by aspartate kinase: Maeo_0676.
2) 4-Phospho-L-aspartate => L-Aspartate 4-semialdehyde. L-Aspartate 4-semialdehyde + Orthophosphate + NADP+ <=> 4-Phospho-L-aspartate + NADPH + H+ (R02291, EC 1.2.1.11). Catalysed by aspartate-semialdehyde dehydrogenase: Maeo_1369.
3) L-Aspartate 4-semialdehyde => (2S,4S)-4-Hydroxy-2,3,4,5-tetrahydrodipicolinate. L-Aspartate 4-semialdehyde + Pyruvate <=> (2S,4S)-4-Hydroxy-2,3,4,5-tetrahydrodipicolinate + H2O (R10147, EC 4.3.3.7). Catalysed by 4-hydroxy-tetrahydrodipicolinate synthase: Maeo_0908.
4) (2S,4S)-4-Hydroxy-2,3,4,5-tetrahydrodipicolinate => 2,3,4,5-Tetrahydrodipicolinate. 2,3,4,5-Tetrahydrodipicolinate + NAD+ + H2O <=> (2S,4S)-4-Hydroxy-2,3,4,5-tetrahydrodipicolinate + NADH + H+ (R04198, EC 1.17.1.8). Catalysed by 4-hydroxy-tetrahydrodipicolinate reductase: Maeo_0670. Alternatively: 2,3,4,5-Tetrahydrodipicolinate + NADP+ + H2O <=> (2S,4S)-4-Hydroxy-2,3,4,5-tetrahydrodipicolinate + NADPH + H+ (R04199, EC 1.17.1.8). Catalysed by 4-hydroxy-tetrahydrodipicolinate reductase: Maeo_0670.
5) 2,3,4,5-Tetrahydrodipicolinate => LL-2,6-Diaminoheptanedioate. LL-2,6-Diaminoheptanedioate + 2-Oxoglutarate <=> 2,3,4,5-Tetrahydrodipicolinate + L-Glutamate + H2O (R07613, EC 2.6.1.83). Catalysed by LL-diaminopimelate aminotransferase: Maeo_1494.
6) LL-2,6-Diaminoheptanedioate <=> meso-2,6-Diaminoheptanedioate (R02735, EC 5.1.1.7). Catalysed by diaminopimelate epimerase: Maeo_0204.
7) meso-2,6-Diaminoheptanedioate => L-Lysine. meso-2,6-Diaminoheptanedioate <=> L-Lysine + CO2 (R00451, EC 4.1.1.20). Catalysed by diaminopimelate decarboxylase: Maeo_0207.

Reaction sequence 3
1) Glycerone phosphate <=> D-Glyceraldehyde 3-phosphate. D-Glyceraldehyde 3-phosphate <=> Glycerone phosphate (R01015, EC 5.3.1.1). Catalysed by triosephosphate isomerase (TIM): Maeo_0315.
2) D-Glyceraldehyde 3-phosphate <=> 3-Phospho-D-glyceroyl phosphate. D-Glyceraldehyde 3-phosphate + Orthophosphate + NAD+ <=> 3-Phospho-D-glyceroyl phosphate + NADH + H+ (R01061, EC 1.2.1.59). Catalysed by glyceraldehyde-3-phosphate dehydrogenase (NAD(P)+) (phosphorylating): Maeo_0627. Alternatively: D-Glyceraldehyde 3-phosphate + Orthophosphate + NADP+ <=> 3-Phospho-D-glyceroyl phosphate + NADPH + H+ (R01063, EC 1.2.1.59). Catalysed by glyceraldehyde-3-phosphate dehydrogenase (NAD(P)+) (phosphorylating): Maeo_0627.
3) 3-Phospho-D-glyceroyl phosphate <=> 3-Phospho-D-glycerate. ATP + 3-Phospho-D-glycerate <=> ADP + 3-Phospho-D-glyceroyl phosphate (R01512, EC 2.7.2.3). Catalysed by phosphoglycerate kinase: Maeo_0495.
* Alternative to steps 2-3: D-Glyceraldehyde 3-phosphate => 3-Phospho-D-glycerate. D-Glyceraldehyde 3-phosphate + H2O + 2 Oxidized ferredoxin <=> 3-Phospho-D-glycerate + 2 H+ + 2 Reduced ferredoxin (R07159, EC 1.2.7.6). Catalysed by glyceraldehyde-3-phosphate dehydrogenase (ferredoxin): Maeo_0444.
4) 3-Phospho-D-glycerate <=> 2-Phospho-D-glycerate. 2-Phospho-D-glycerate <=> 3-Phospho-D-glycerate (R01518, EC 5.4.2.12). Catalysed by 2,3-bisphosphoglycerate-independent phosphoglycerate mutase: Maeo_0182, Maeo_0339.
5) 2-Phospho-D-glycerate <=> Phosphoenolpyruvate. 2-Phospho-D-glycerate <=> Phosphoenolpyruvate + H2O (R00658, EC 4.2.1.11). Catalysed by enolase 1/2/3: Maeo_0609.
6) Phosphoenolpyruvate => Pyruvate. ATP + Pyruvate <=> ADP + Phosphoenolpyruvate (R00200, EC 2.7.1.40). Catalysed by pyruvate kinase: Maeo_0544.

Reaction sequence 4
1) Chorismate => Anthranilate. Chorismate + Ammonia <=> Anthranilate + Pyruvate + H2O (R00985, EC 4.1.3.27). Catalysed by anthranilate synthase component I: Maeo_1117; anthranilate synthase component II: Maeo_1118. Alternatively: Chorismate + L-Glutamine <=> Anthranilate + Pyruvate + L-Glutamate (R00986, EC 4.1.3.27). Catalysed by anthranilate synthase component I: Maeo_1117; anthranilate synthase component II: Maeo_1118.
2) Anthranilate => N-(5-Phospho-D-ribosyl)anthranilate. N-(5-Phospho-D-ribosyl)anthranilate + Diphosphate <=> Anthranilate + 5-Phospho-alpha-D-ribose 1-diphosphate (R01073, EC 2.4.2.18). Catalysed by anthranilate phosphoribosyltransferase: Maeo_1116.
3) N-(5-Phospho-D-ribosyl)anthranilate <=> 1-(2-Carboxyphenylamino)-1-deoxy-D-ribulose 5-phosphate (R03509, EC 5.3.1.24). Catalysed by phosphoribosylanthranilate isomerase: Maeo_1119.
4) 1-(2-Carboxyphenylamino)-1-deoxy-D-ribulose 5-phosphate => Indoleglycerol phosphate. 1-(2-Carboxyphenylamino)-1-deoxy-D-ribulose 5-phosphate <=> Indoleglycerol phosphate + CO2 + H2O (R03508, EC 4.1.1.48). Catalysed by indole-3-glycerol phosphate synthase: Maeo_1115.
5) Indoleglycerol phosphate => L-Tryptophan. L-Serine + Indoleglycerol phosphate <=> L-Tryptophan + D-Glyceraldehyde 3-phosphate + H2O (R02722, EC 4.2.1.20). Catalysed by tryptophan synthase alpha chain: Maeo_1122; tryptophan synthase beta chain: Maeo_1120.

Reaction sequence 5
1) L-Aspartate => 4-Phospho-L-aspartate. Reaction R00480 (Maeo_0676), as in step 1 of reaction sequence 2.
2) 4-Phospho-L-aspartate => L-Aspartate 4-semialdehyde. Reaction R02291 (Maeo_1369), as in step 2 of reaction sequence 2.
3) L-Aspartate 4-semialdehyde => L-Homoserine. L-Homoserine + NAD+ <=> L-Aspartate 4-semialdehyde + NADH + H+ (R01773, EC 1.1.1.3). Catalysed by homoserine dehydrogenase: Maeo_1209. Alternatively: L-Homoserine + NADP+ <=> L-Aspartate 4-semialdehyde + NADPH + H+ (R01775, EC 1.1.1.3). Catalysed by homoserine dehydrogenase: Maeo_1209.
4) L-Homoserine => O-Phospho-L-homoserine. ATP + L-Homoserine <=> ADP + O-Phospho-L-homoserine (R01771, EC 2.7.1.39). Catalysed by homoserine kinase: Maeo_0833.
5) O-Phospho-L-homoserine => L-Threonine. O-Phospho-L-homoserine + H2O <=> L-Threonine + Orthophosphate (R01466, EC 4.2.3.1). Catalysed by threonine synthase: Maeo_0346.

Reaction sequence 6
1) L-Glutamate => N-Acetyl-L-glutamate. Acetyl-CoA + L-Glutamate <=> CoA + N-Acetyl-L-glutamate (R00259, EC 2.3.1.1). Catalysed by glutamate N-acetyltransferase / amino-acid N-acetyltransferase: Maeo_0823.
2) N-Acetyl-L-glutamate => N-Acetyl-L-glutamate 5-phosphate. ATP + N-Acetyl-L-glutamate <=> ADP + N-Acetyl-L-glutamate 5-phosphate (R02649, EC 2.7.2.8). Catalysed by acetylglutamate kinase: Maeo_0127.
3) N-Acetyl-L-glutamate 5-phosphate => N-Acetyl-L-glutamate 5-semialdehyde. N-Acetyl-L-glutamate 5-semialdehyde + Orthophosphate + NADP+ <=> N-Acetyl-L-glutamate 5-phosphate + NADPH + H+ (R03443, EC 1.2.1.38). Catalysed by N-acetyl-gamma-glutamyl-phosphate reductase: Maeo_1314.
4) N-Acetyl-L-glutamate 5-semialdehyde => N-Acetylornithine. N-Acetylornithine + 2-Oxoglutarate <=> N-Acetyl-L-glutamate 5-semialdehyde + L-Glutamate (R02283, EC 2.6.1.11). Catalysed by acetylornithine/N-succinyldiaminopimelate aminotransferase: Maeo_0640.
5) N-Acetylornithine => L-Ornithine. N-Acetylornithine + L-Glutamate <=> L-Ornithine + N-Acetyl-L-glutamate (R02282, EC 2.3.1.35). Catalysed by glutamate N-acetyltransferase / amino-acid N-acetyltransferase: Maeo_0823.

Reaction sequence 7
1) D-Fructose 6-phosphate + D-Glyceraldehyde 3-phosphate <=> D-Erythrose 4-phosphate + D-Xylulose 5-phosphate (R01067, EC 2.2.1.1). Catalysed by transketolase: Maeo_1503, Maeo_1505.
2) D-Erythrose 4-phosphate + D-Fructose 6-phosphate <=> Sedoheptulose 7-phosphate + D-Glyceraldehyde 3-phosphate. Sedoheptulose 7-phosphate + D-Glyceraldehyde 3-phosphate <=> D-Erythrose 4-phosphate + D-Fructose 6-phosphate (R08575, EC 2.2.1.2). Catalysed by transaldolase: Maeo_0278.
3) Sedoheptulose 7-phosphate + D-Glyceraldehyde 3-phosphate <=> D-Ribose 5-phosphate + D-Xylulose 5-phosphate (R01641, EC 2.2.1.1). Catalysed by transketolase: Maeo_1503, Maeo_1505.
4) D-Xylulose 5-phosphate <=> D-Ribulose 5-phosphate. D-Ribulose 5-phosphate <=> D-Xylulose 5-phosphate (R01529, EC 5.1.3.1). Catalysed by ribulose-phosphate 3-epimerase: Maeo_1504.
5) D-Ribulose 5-phosphate <=> D-Ribose 5-phosphate. D-Ribose 5-phosphate <=> D-Ribulose 5-phosphate (R01056, EC 5.3.1.6). Catalysed by ribose 5-phosphate isomerase A: Maeo_0737.

Reaction sequence 8
1) Pyruvate => (R)-2-Methylmalate. Acetyl-CoA + Pyruvate + H2O <=> (R)-2-Methylmalate + CoA (R07399, EC 2.3.3.21). Catalysed by (R)-citramalate synthase: Maeo_0675.
2) (R)-2-Methylmalate => 2-Methylmaleate. (R)-2-Methylmalate <=> 2-Methylmaleate + H2O (R03896, EC 4.2.1.35). Catalysed by 3-isopropylmalate/(R)-2-methylmalate dehydratase large subunit: Maeo_0289; 3-isopropylmalate/(R)-2-methylmalate dehydratase small subunit: Maeo_0347.
3) 2-Methylmaleate => D-erythro-3-Methylmalate. 2-Methylmaleate + H2O <=> D-erythro-3-Methylmalate (R03898, EC 4.2.1.35). Catalysed by 3-isopropylmalate/(R)-2-methylmalate dehydratase large subunit: Maeo_0289; 3-isopropylmalate/(R)-2-methylmalate dehydratase small subunit: Maeo_0347.
4) D-erythro-3-Methylmalate => 2-Oxobutanoate. 2-Oxobutanoate + CO2 + NADH + H+ <=> D-erythro-3-Methylmalate + NAD+ (R00994, EC 1.1.1.85). Catalysed by 3-isopropylmalate dehydrogenase: Maeo_1416.

Reaction sequence 9
1) D-Fructose 6-phosphate <=> D-arabino-Hex-3-ulose 6-phosphate. D-arabino-Hex-3-ulose 6-phosphate <=> D-Fructose 6-phosphate (R05339, EC 5.3.1.27). Catalysed by 6-phospho-3-hexuloisomerase: Maeo_1163.
2) D-arabino-Hex-3-ulose 6-phosphate <=> D-Ribulose 5-phosphate. D-Ribulose 5-phosphate + Formaldehyde <=> D-arabino-Hex-3-ulose 6-phosphate (R05338, EC 4.1.2.43). Catalysed by 3-hexulose-6-phosphate synthase: Maeo_1123; bifunctional enzyme Fae/Hps: Maeo_0614.
3) D-Ribulose 5-phosphate <=> D-Ribose 5-phosphate. Reaction R01056 (Maeo_0737), as in step 5 of reaction sequence 7.

Reaction sequence 10
1) Carbamoyl phosphate + L-Ornithine => L-Citrulline. Carbamoyl phosphate + L-Ornithine <=> Orthophosphate + L-Citrulline (R01398, EC 2.1.3.3). Catalysed by ornithine carbamoyltransferase: Maeo_0354.
2) L-Citrulline + L-Aspartate => N-(L-Arginino)succinate. ATP + L-Citrulline + L-Aspartate <=> AMP + Diphosphate + N-(L-Arginino)succinate (R01954, EC 6.3.4.5). Catalysed by argininosuccinate synthase: Maeo_0622.
3) N-(L-Arginino)succinate => L-Arginine + Fumarate. N-(L-Arginino)succinate <=> Fumarate + L-Arginine (R01086, EC 4.3.2.1). Catalysed by argininosuccinate lyase: Maeo_1168.

Reaction sequence 11 (genes listed for only part of it)
1) L-Aspartate => 4-Phospho-L-aspartate. Reaction R00480 (Maeo_0676), as in step 1 of reaction sequence 2.
2) 4-Phospho-L-aspartate => L-Aspartate 4-semialdehyde. Reaction R02291 (Maeo_1369), as in step 2 of reaction sequence 2.
3) L-Aspartate 4-semialdehyde => (2S,4S)-4-Hydroxy-2,3,4,5-tetrahydrodipicolinate. Reaction R10147 (Maeo_0908), as in step 3 of reaction sequence 2.
4) (2S,4S)-4-Hydroxy-2,3,4,5-tetrahydrodipicolinate => 2,3,4,5-Tetrahydrodipicolinate. Reaction R04198 (Maeo_0670), as in step 4 of reaction sequence 2. Alternatively: Reaction R04199 (Maeo_0670), as in step 4 of reaction sequence 2.
5) 2,3,4,5-Tetrahydrodipicolinate => N-Succinyl-2-L-amino-6-oxoheptanedioate. Reaction R04365.
6) N-Succinyl-2-L-amino-6-oxoheptanedioate => N-Succinyl-LL-2,6-diaminoheptanedioate. N-Succinyl-LL-2,6-diaminoheptanedioate + 2-Oxoglutarate <=> N-Succinyl-2-L-amino-6-oxoheptanedioate + L-Glutamate (R04475, EC 2.6.1.17). Catalysed by acetylornithine/N-succinyldiaminopimelate aminotransferase: Maeo_0640.
7) N-Succinyl-LL-2,6-diaminoheptanedioate => LL-2,6-Diaminoheptanedioate. N-Succinyl-LL-2,6-diaminoheptanedioate + H2O <=> Succinate + LL-2,6-Diaminoheptanedioate (R02734, EC 3.5.1.18). Catalysed by succinyl-diaminopimelate desuccinylase: Maeo_0836.
8) LL-2,6-Diaminoheptanedioate => meso-2,6-Diaminoheptanedioate. Reaction R02735 (Maeo_0204), as in step 6 of reaction sequence 2.
9) meso-2,6-Diaminoheptanedioate => L-Lysine. Reaction R00451 (Maeo_0207), as in step 7 of reaction sequence 2.

Reaction sequence 12 (genes listed for only part of it)
1) 5-Phospho-alpha-D-ribose 1-diphosphate => 1-(5-Phospho-D-ribosyl)-ATP. 1-(5-Phospho-D-ribosyl)-ATP + Diphosphate <=> ATP + 5-Phospho-alpha-D-ribose 1-diphosphate (R01071, EC 2.4.2.17). Catalysed by ATP phosphoribosyltransferase: Maeo_0137.
2) 1-(5-Phospho-D-ribosyl)-ATP => Phosphoribosyl-AMP. 1-(5-Phospho-D-ribosyl)-ATP + H2O <=> Phosphoribosyl-AMP + Diphosphate (R04035, EC 3.6.1.31). Catalysed by phosphoribosyl-ATP pyrophosphohydrolase: Maeo_0169.
3) Phosphoribosyl-AMP => 5-(5-Phospho-D-ribosylaminoformimino)-1-(5-phosphoribosyl)-imidazole-4-carboxamide. Phosphoribosyl-AMP + H2O <=> 5-(5-Phospho-D-ribosylaminoformimino)-1-(5-phosphoribosyl)-imidazole-4-carboxamide (R04037, EC 3.5.4.19). Catalysed by phosphoribosyl-AMP cyclohydrolase: Maeo_0051.
4) 5-(5-Phospho-D-ribosylaminoformimino)-1-(5-phosphoribosyl)-imidazole-4-carboxamide <=> N-(5'-Phospho-D-1'-ribulosylformimino)-5-amino-1-(5''-phospho-D-ribosyl)-4-imidazolecarboxamide (R04640, EC 5.3.1.16). Catalysed by phosphoribosylformimino-5-aminoimidazole carboxamide ribotide isomerase: Maeo_1200, Maeo_1218.
5) N-(5'-Phospho-D-1'-ribulosylformimino)-5-amino-1-(5''-phospho-D-ribosyl)-4-imidazolecarboxamide => D-erythro-1-(Imidazol-4-yl)glycerol 3-phosphate. N-(5'-Phospho-D-1'-ribulosylformimino)-5-amino-1-(5''-phospho-D-ribosyl)-4-imidazolecarboxamide + L-Glutamine <=> D-erythro-1-(Imidazol-4-yl)glycerol 3-phosphate + 1-(5'-Phosphoribosyl)-5-amino-4-imidazolecarboxamide + L-Glutamate (R04558, EC 4.3.2.10). Catalysed by imidazole glycerol-phosphate synthase subunit HisF: Maeo_0738; imidazole glycerol-phosphate synthase subunit HisH: Maeo_0185.
6) D-erythro-1-(Imidazol-4-yl)glycerol 3-phosphate => 3-(Imidazol-4-yl)-2-oxopropyl phosphate. D-erythro-1-(Imidazol-4-yl)glycerol 3-phosphate <=> 3-(Imidazol-4-yl)-2-oxopropyl phosphate + H2O (R03457, EC 4.2.1.19). Catalysed by imidazoleglycerol-phosphate dehydratase: Maeo_0141.
7) 3-(Imidazol-4-yl)-2-oxopropyl phosphate => L-Histidinol phosphate. L-Histidinol phosphate + 2-Oxoglutarate <=> 3-(Imidazol-4-yl)-2-oxopropyl phosphate + L-Glutamate (R03243, EC 2.6.1.9). Catalysed by histidinol-phosphate aminotransferase: Maeo_0250.
8) L-Histidinol phosphate => L-Histidinol. Reaction R03013.
9) L-Histidinol => L-Histidinal. L-Histidinol + NAD+ <=> L-Histidinal + NADH + H+ (R03012, EC 1.1.1.23). Catalysed by histidinol dehydrogenase: Maeo_0863.
10) L-Histidinal => L-Histidine. L-Histidinal + H2O + NAD+ <=> L-Histidine + NADH + H+ (R01163, EC 1.1.1.23). Catalysed by histidinol dehydrogenase: Maeo_0863.

Reaction sequence 13 (genes listed for only part of it)
1) Phosphoenolpyruvate + D-Erythrose 4-phosphate => 2-Dehydro-3-deoxy-D-arabino-heptonate 7-phosphate. Reaction R01826.
2) 2-Dehydro-3-deoxy-D-arabino-heptonate 7-phosphate => 3-Dehydroquinate. Reaction R03083.
3) 3-Dehydroquinate => 3-Dehydroshikimate. 3-Dehydroquinate <=> 3-Dehydroshikimate + H2O (R03084, EC 4.2.1.10). Catalysed by 3-dehydroquinate dehydratase I: Maeo_0132.
4) 3-Dehydroshikimate => Shikimate. Shikimate + NADP+ <=> 3-Dehydroshikimate + NADPH + H+ (R02413, EC 1.1.1.25). Catalysed by shikimate dehydrogenase: Maeo_0450.
5) Shikimate => Shikimate 3-phosphate. ATP + Shikimate <=> ADP + Shikimate 3-phosphate (R02412, EC 2.7.1.71). Catalysed by shikimate kinase: Maeo_0247.
6) Shikimate 3-phosphate => 5-O-(1-Carboxyvinyl)-3-phosphoshikimate. Phosphoenolpyruvate + Shikimate 3-phosphate <=> Orthophosphate + 5-O-(1-Carboxyvinyl)-3-phosphoshikimate (R03460, EC 2.5.1.19). Catalysed by 3-phosphoshikimate 1-carboxyvinyltransferase: Maeo_0149.
7) 5-O-(1-Carboxyvinyl)-3-phosphoshikimate => Chorismate. 5-O-(1-Carboxyvinyl)-3-phosphoshikimate <=> Chorismate + Orthophosphate (R01714, EC 4.2.3.5). Catalysed by chorismate synthase: Maeo_0689.

Reaction sequence 14
1) Chorismate <=> Prephenate (R01715, EC 5.4.99.5). Catalysed by chorismate mutase: Maeo_0910.
2) Prephenate => Phenylpyruvate. Prephenate <=> Phenylpyruvate + H2O + CO2 (R01373, EC 4.2.1.51). Catalysed by prephenate dehydratase: Maeo_0499.
3) Phenylpyruvate => L-Phenylalanine. L-Phenylalanine + 2-Oxoglutarate <=> Phenylpyruvate + L-Glutamate (R00694, EC 2.6.1.1, 2.6.1.9). Catalysed by aspartate aminotransferase: Maeo_1192; histidinol-phosphate aminotransferase: Maeo_0250.

Reaction sequence 15
1) Chorismate => Prephenate. Reaction R01715 (Maeo_0910), as in step 1 of reaction sequence 14.
2) Prephenate => 3-(4-Hydroxyphenyl)pyruvate. Prephenate + NAD+ <=> 3-(4-Hydroxyphenyl)pyruvate + CO2 + NADH + H+ (R01728, EC 1.3.1.12). Catalysed by prephenate dehydrogenase: Maeo_1024.
3) 3-(4-Hydroxyphenyl)pyruvate => L-Tyrosine. L-Tyrosine + 2-Oxoglutarate <=> 3-(4-Hydroxyphenyl)pyruvate + L-Glutamate (R00734, EC 2.6.1.1, 2.6.1.9). Catalysed by aspartate aminotransferase: Maeo_1192; histidinol-phosphate aminotransferase: Maeo_0250.

Reaction sequence 16 (genes listed for only part of it)
1) 3-Phospho-D-glycerate <=> 3-Phosphonooxypyruvate. 3-Phospho-D-glycerate + NAD+ <=> 3-Phosphonooxypyruvate + NADH + H+ (R01513, EC 1.1.1.95). Catalysed by D-3-phosphoglycerate dehydrogenase / 2-oxoglutarate reductase: Maeo_0567.
2) 3-Phosphonooxypyruvate <=> O-Phospho-L-serine. Reaction R04173.
3) O-Phospho-L-serine => L-Serine. O-Phospho-L-serine + H2O <=> L-Serine + Orthophosphate (R00582, EC 3.1.3.3). Catalysed by phosphoserine phosphatase: Maeo_1052.

Further reactions
* L-Homocysteine => L-Methionine. 5-Methyltetrahydropteroyltri-L-glutamate + L-Homocysteine <=> Tetrahydropteroyltri-L-glutamate + L-Methionine (R04405, EC 2.1.1.14). Catalysed by 5-methyltetrahydropteroyltriglutamate--homocysteine methyltransferase: Maeo_0931.
* L-Methionine => S-Adenosyl-L-methionine. Orthophosphate + Diphosphate + S-Adenosyl-L-methionine <=> ATP + L-Methionine + H2O (R00177, EC 2.5.1.6). Catalysed by S-adenosylmethionine synthetase: Maeo_0461.
* 2-Oxoglutarate + Acetyl-CoA => (R)-2-Hydroxybutane-1,2,4-tricarboxylate. Acetyl-CoA + H2O + 2-Oxoglutarate <=> (R)-2-Hydroxybutane-1,2,4-tricarboxylate + CoA (R00271, EC 2.3.3.14). Catalysed by methanogen homocitrate synthase: Maeo_0994.
* (R)-2-Hydroxybutane-1,2,4-tricarboxylate => (Z)-But-1-ene-1,2,4-tricarboxylate. (R)-2-Hydroxybutane-1,2,4-tricarboxylate <=> (Z)-But-1-ene-1,2,4-tricarboxylate + H2O (R03444, EC 4.2.1.114). Catalysed by methanogen homoaconitase large subunit: Maeo_0311; methanogen homoaconitase small subunit: Maeo_0652.
* (Z)-But-1-ene-1,2,4-tricarboxylate => Homoisocitrate. Homoisocitrate <=> (Z)-But-1-ene-1,2,4-tricarboxylate + H2O (R04371, EC 4.2.1.114). Catalysed by methanogen homoaconitase large subunit: Maeo_0311; methanogen homoaconitase small subunit: Maeo_0652.
* (R)-2-Hydroxybutane-1,2,4-tricarboxylate <=> Homoisocitrate (R09720, EC 4.2.1.114). Catalysed by methanogen homoaconitase large subunit: Maeo_0311; methanogen homoaconitase small subunit: Maeo_0652.
* Homoisocitrate => 2-Oxoadipate. Homoisocitrate + NAD+ <=> 2-Oxoadipate + CO2 + NADH + H+ (R01934, EC 1.1.1.87). Catalysed by methanogen homoisocitrate dehydrogenase: Maeo_1484.
* D-Fructose 1,6-bisphosphate <=> D-Glyceraldehyde 3-phosphate. D-Fructose 1,6-bisphosphate <=> Glycerone phosphate + D-Glyceraldehyde 3-phosphate (R01068, EC 4.1.2.13). Catalysed by fructose 1,6-bisphosphate aldolase/phosphatase: Maeo_0171; fructose-bisphosphate aldolase / 6-deoxy-5-ketofructose 1-phosphate synthase: Maeo_0690; fructose-bisphosphate aldolase / 2-amino-3,7-dideoxy-D-threo-hept-6-ulosonate synthase: Maeo_0316.
* L-Arogenate => L-Phenylalanine. L-Arogenate <=> L-Phenylalanine + H2O + CO2 (R00691, EC 4.2.1.51). Catalysed by prephenate dehydratase: Maeo_0499.
* D-Ribose 5-phosphate => 5-Phospho-alpha-D-ribose 1-diphosphate. ATP + D-Ribose 5-phosphate <=> AMP + 5-Phospho-alpha-D-ribose 1-diphosphate (R01049, EC 2.7.6.1). Catalysed by ribose-phosphate pyrophosphokinase: Maeo_0167.
* Pyruvate => Oxaloacetate. ATP + Pyruvate + HCO3- <=> ADP + Orthophosphate + Oxaloacetate (R00344, EC 6.4.1.1). Catalysed by pyruvate carboxylase subunit A: Maeo_1006; pyruvate carboxylase subunit B: Maeo_1005.
* 3-Methyl-2-oxobutanoic acid => alpha-Isopropylmalate. alpha-Isopropylmalate + CoA <=> Acetyl-CoA + 3-Methyl-2-oxobutanoic acid + H2O (R01213, EC 2.3.3.13). Catalysed by 2-isopropylmalate synthase: Maeo_0849.
* alpha-Isopropylmalate => (2R,3S)-3-Isopropylmalate. (2R,3S)-3-Isopropylmalate <=> alpha-Isopropylmalate (R10170, EC 4.2.1.33). Catalysed by 3-isopropylmalate/(R)-2-methylmalate dehydratase large subunit: Maeo_0289; 3-isopropylmalate/(R)-2-methylmalate dehydratase small subunit: Maeo_0347.
* (2R,3S)-3-Isopropylmalate => 4-Methyl-2-oxopentanoate. (2R,3S)-3-Isopropylmalate + NAD+ <=> 4-Methyl-2-oxopentanoate + CO2 + NADH + H+ (R10052, EC 1.1.1.85). Catalysed by 3-isopropylmalate dehydrogenase: Maeo_1416.
* L-Aspartate <=> Oxaloacetate. L-Aspartate + 2-Oxoglutarate <=> Oxaloacetate + L-Glutamate (R00355, EC 2.6.1.1). Catalysed by aspartate aminotransferase: Maeo_1192.
* L-Aspartate => L-Asparagine. ATP + L-Aspartate + L-Glutamine + H2O <=> AMP + Diphosphate + L-Asparagine + L-Glutamate (R00578, EC 6.3.5.4). Catalysed by asparagine synthase (glutamine-hydrolysing): Maeo_0205.
* L-Glutamate => L-Glutamine. ATP + L-Glutamate + Ammonia <=> ADP + Orthophosphate + L-Glutamine (R00253, EC 6.3.1.2). Catalysed by glutamine synthetase: Maeo_0150.
* Glycine <=> L-Serine. 5,10-Methylenetetrahydrofolate + Glycine + H2O <=> Tetrahydrofolate + L-Serine (R00945, EC 2.1.2.1). Catalysed by glycine hydroxymethyltransferase: Maeo_1046.
* 2-Oxoglutarate <=> L-Glutamate. L-Alanine + 2-Oxoglutarate <=> Pyruvate + L-Glutamate (R00258, EC 2.6.1.2). Catalysed by alanine-synthesizing transaminase: Maeo_0984.
* D-Fructose 6-phosphate <=> D-Fructose 1,6-bisphosphate. ADP + D-Fructose 6-phosphate <=> AMP + D-Fructose 1,6-bisphosphate (R05805, EC 2.7.1.146). Catalysed by ADP-dependent phosphofructokinase/glucokinase: Maeo_0005.
* L-Histidinol => L-Histidine. L-Histidinol + 2 NAD+ + H2O <=> L-Histidine + 2 NADH + 2 H+ (R01158, EC 1.1.1.23). Catalysed by histidinol dehydrogenase: Maeo_0863.
* L-Leucine <=> 4-Methyl-2-oxopentanoate. L-Leucine + 2-Oxoglutarate <=> 4-Methyl-2-oxopentanoate + L-Glutamate (R01090, EC 2.6.1.42). Catalysed by branched-chain amino acid aminotransferase: Maeo_1195.

The pathway described above: Biosynthesis of amino acids - Methanococcus aeolicus
KEGG pathway mae01230
Class: Pathway map

This map presents a modular architecture of the biosynthesis pathways of twenty amino acids, which may be viewed as consisting of the core part and its extensions. The core part is the KEGG module for conversion of three-carbon compounds from glyceraldehyde-3P to pyruvate, together with the pathways around serine and glycine. This KEGG module is the most conserved one in the KEGG MODULE database and is found in almost all the completely sequenced genomes. The extensions are the pathways containing the reaction modules RM001, RM033, RM032, and RM002 for biosynthesis of branched-chain amino acids (left) and basic amino acids (bottom), and the pathways for biosynthesis of histidine and aromatic amino acids (top right). It is interesting to note that the so-called essential amino acids that cannot be synthesized in human and other organisms generally appear in these extensions. Furthermore, the bottom extension of basic amino acids appears to be most divergent containing multiple pathways for lysine biosynthesis and multiple gene sets for arginine biosynthesis.

Modules complete in this genome
* Lysine biosynthesis, DAP aminotransferase pathway, aspartate => lysine (M00527)
* Valine/isoleucine biosynthesis, pyruvate => valine / 2-oxobutanoate => isoleucine (M00019)
* Tryptophan biosynthesis, chorismate => tryptophan (M00023)
* Ornithine biosynthesis, glutamate => ornithine (M00028)
* Glycolysis, core module involving three-carbon compounds (M00002)
* PRPP biosynthesis, ribose-5P => PRPP (M00005)
* Pentose phosphate pathway, non-oxidative phase, fructose-6P => ribose-5P (M00007)
* Threonine biosynthesis, aspartate => homoserine => threonine (M00018)
* Isoleucine biosynthesis, pyruvate => 2-oxobutanoate (M00535)
* 2-Oxocarboxylic acid chain extension, 2-oxoglutarate => 2-oxoadipate => 2-oxopimelate => 2-oxosuberate (M00608)
* Pentose phosphate pathway, archaea, fructose-6P => ribose-5P (M00580)
* Leucine biosynthesis, 2-oxoisovalerate => 2-oxoisocaproate (M00432)
* Arginine biosynthesis, ornithine => arginine (M00844)
